E. coli iJR904 (bioasp/meneco-pp): genome-scale metabolic model of an organism or community that the file does not name
File 1112.sbml in the GitHub repository bioasp/meneco-pp.

The model has 1549 reactions, 2129 metabolites and 0 genes. Metabolites by compartment: cytosol 1039, periplasm 442, extraorganism 324, boundary 324.
The model file names no subsystems; reactions are grouped by the subsystem or pathway that their identifiers have in BiGG, VMH, KEGG or MetaCyc, so a group may be only a fragment of its pathway.

Subsystems (reactions, genes):
- Transport, Inner Membrane: 190, 0
- Transport, Outer Membrane Porin: 146, 0
- Glycerophospholipid metabolism: 144, 0
- Cofactor and Prosthetic Group Biosynthesis: 130, 0
- Alternate Carbon Metabolism: 115, 0
- Exchange and demand reactions: 100, 0
- Exchange/demand reaction: 98, 0
- Nucleotide Salvage Pathway: 86, 0
- Cell Envelope Biosynthesis: 83, 0
- Inorganic Ion Transport and Metabolism: 66, 0
- Lipopolysaccharide Biosynthesis / Recycling: 45, 0
- Transport, Outer Membrane: 32, 0
- Oxidative Phosphorylation: 30, 0
- Murein Recycling: 29, 0
- Arginine and proline metabolism: 27, 0
- Membrane Lipid Metabolism: 26, 0
- Tyrosine, Tryptophan, and Phenylalanine Metabolism: 19, 0
- Purine and Pyrimidine Biosynthesis: 16, 0
- Glycolysis / Gluconeogenesis: 15, 0
- Threonine and Lysine Metabolism: 12, 0
- Nitrogen metabolism: 11, 0
- Cysteine Metabolism: 10, 0
- Valine, leucine, and isoleucine metabolism: 9, 0
- Citric Acid Cycle: 9, 0
- Methionine Metabolism: 9, 0
- tRNA charging: 8, 0
- Murein Biosynthesis: 8, 0
- Histidine metabolism: 7, 0
- Glycine and Serine Metabolism: 7, 0
- Pentose phosphate pathway: 7, 0
- Alanine and Aspartate Metabolism: 6, 0
- Transport, periplasmatic: 6, 0
- Folate Metabolism: 6, 0
- Reactions with no subsystem: 5, 0
- Methylglyoxal Metabolism: 4, 0
- Pyruvate metabolism: 4, 0
- Glyoxylate Metabolism: 3, 0
- Anaplerotic Reactions: 3, 0
- Transport: 2, 0
- Biomass and maintenance functions: 2, 0
- Glutamate metabolism: 2, 0
- Glycine, serine, alanine, and threonine metabolism: 2, 0
- Benzoate degradation: 1, 0
- Alternate Carbon: 1, 0
- Glycine, serine and threonine metabolism: 1, 0
- Alternate Carbon and Nitrogen source, Amines and Polyamines Metabolism: 1, 0
- Sulfite metabolism: 1, 0
- Glutathione metabolism: 1, 0
- Ubiquinone and other terpenoid-quinone biosynthesis: 1, 0
- Respiration: 1, 0
- Sulfur metabolism: 1, 0
- Cofactor and Prosthetic Group Metabolism: 1, 0